One subsystem of 1496.2550.PATRIC.KEGGprot.bhi (csbl/cdifficile_diet_interactions), a genome-scale metabolic model of an organism or community that the file does not name: 4 reactions and 4 genes.
The model file names no subsystems; reactions are grouped by the subsystem or pathway that their identifiers have in BiGG, VMH, KEGG or MetaCyc, so a group may be only a fragment of its pathway.
Identifiers like cdc:CD196_0405 are KEGG genes, often of other species, which seem to stand in for this genome's matching genes.

1. Ornithine Racemase, EC 5.1.1.10, 5.1.1.12, 5.1.1.9
   Ornithine <=> D-Ornithine  (cytosol)
   Genes: cdc:CD196_0405

2. D-Ornithine 4,5-aminomutase, EC 5.4.3.5
   D-Ornithine <=> 2,4-Diaminopentanoate  (cytosol)
   Genes: cdc:CD196_0403 or cdc:CD196_0402

3. D-Threo-2,4-Diaminopentanoate:Nadp+ Oxidoreductase(Deaminating), EC 1.4.1.12
   H2O + NADP + 2,4-Diaminopentanoate <=> 2-Amino-4-oxopentanoate + NADPH + NH3 + H+  (cytosol)
   Genes: cdc:CD196_0399

4. D-threo-2,4-diaminopentanoate:NAD+ oxidoreductase (deaminating), EC 1.4.1.12
   H2O + NAD + 2,4-Diaminopentanoate <=> NADH + NH3 + H+ + 2-Amino-4-oxopentanoate  (cytosol)
   Genes: cdc:CD196_0399

Subsystem: D-Arginine and D-ornithine metabolism